E. coli iJR904 (bioasp/meneco-pp): Exchange/demand reaction
Organism: an organism or community that the file does not name
132 reactions.
The model file names no subsystems; reactions are grouped by the subsystem or pathway that their identifiers have in BiGG, VMH, KEGG or MetaCyc, so a group may be only a fragment of its pathway.

Boundary reactions, cytosol, leaves the system: 5'-deoxyribose; S-Adenosyl-4-methylthio-2-oxobutanoate.

Boundary reactions, extraorganism, both ways: 1,5-Diaminopentane; 2-Dehydro-3-deoxy-D-gluconate; 4-Aminobutanoate; 4-Hydroxyphenylacetaldehyde; Acetate; Acetoacetate; N-Acetyl-D-galactosamine; N-Acetyl-D-glucosamine; N-Acetylneuraminate; Adenosine; 2-Oxoglutarate; D-Alanyl-D-alanine; Allantoin; AMP C10H12N5O7P; Arbutin C12H16O7; Biotin; Butyrate (n-C4:0); Butanesulfonate; Calcium; Cobinamide; Cob(I)alamin; Choline C5H14NO; N,N'-diacetylchitobiose; Citrate; Chloride; CMP C9H12N3O8P; Co2+; L-Carnitine; Cytosine; Copper; Cyanate; Cytidine; Deoxycytidine; Dodecanoate (n-C12:0); Deoxyinosine; Dopamine; DTMP C10H13N2O8P; Deoxyuridine; Ethanolamine; Ethanesulfonate; Formaldehyde; Fe2+; Iron (Fe3+); Ferrichrome; Formate; D-Fructose; D-Fructuronate; Fumarate; D-Glucose 6-phosphate; Galactitol; D-Galacturonate; D-Glucosamine; Gamma-butyrobetaine; D-Gluconate; D-Glucarate; D-Glucuronate; Glycine; Glycine betaine; Glycerol; Glycerol 3-phosphate; Glycolate C2H3O3; Guanosine; Oxidized glutathione; Reduced glutathione; Guanine; H+; Hydrogen; H2O; Hydrogen peroxide; Hydrogen sulfide; Hexadecanoate (n-C16:0); Mercury charged 2 Hg; Hypoxanthine; Indole; Myo-Inositol; Inosine; Isethionic acid; Lactose C12H22O11; Maltose C12H22O11; Maltohexaose; Maltotriose C18H32O16; D-Mannose 6-phosphate; Melibiose C12H22O11; Methanol; Magnesium; Manganese; D-Mannitol; Molybdate; Methanesulfonate; Nitrous oxide; Sodium; Nicotinate; Ammonium; Nickel; NMN C11H14N2O8P; Nitrite; O2; Octadecanoate (n-C18:0); Octadecenoate (n-C18:1); Orotate C5H3N2O4; Phenethylamine; Protoheme C34H30FeN4O4; Phosphate; Propionate (n-C3:0); Phosphonate; Putrescine; Pyridoxamine; Pyridoxal; L-Rhamnose; Selenate; Shikimate; Sulfite; Sulfate; Spermidine; Succinate; Sucrose C12H22O11; Sulfoacetate; Taurine C2H7NO3S; Thiamin; Thymine C5H6N2O2; Trimethylamine; Trimethylamine N-oxide; Trehalose; Thiosulfate; Tetradecanoate (n-C14:0); Tyramine; Uracil; Urea CH4N2O; Uridine; Xanthine.